Path2Models BMID000000142815: Reactions with no subsystem
Organism: Helicobacter pylori Rif1
12 reactions and 21 genes.

1. succinate:acceptor oxidoreductase (MNXR56677_i), EC 1.3.99.1
   AH2 + fumarate(2-) ⇌ succinate(2-) + an oxidized electron acceptor  (intracellular)
   Genes: C695_00950 or C695_00955 or C695_00960

2. O3-acetyl-L-serine:thiosulfate 2-amino-2-carboxyethyltransferase (reducing, L-cysteine-forming) (MNXR15807_i), EC 2.5.1.47, 2.5.1.49, 4.2.99.8
   H(+) + thioredoxin + trioxidosulfanidosulfate(1-) + O-acetyl-L-serine zwitterion ⇌ thioredoxin disulfide + acetate + L-cysteine zwitterion + HSO(3)(-)  (intracellular)
   Genes: C695_00525

3. citrate oxaloacetate-lyase (forming acetate from the pro-S carboxymethyl group of citrate) (MNXR1171_i), EC 4.1.3.6
   citrate ⇌ acetate + oxaloacetate  (intracellular)
   Genes: C695_00120

4. methanol:hydrogen-peroxide oxidoreductase (MNXR4427_i), EC 1.11.1.21, 1.11.1.6, 1.11.1.7
   2 H2O + formaldehyde ⇌ methanol + hydrogen peroxide  (intracellular)
   Genes: C695_02495 or C695_04490

5. Cystathionine L-homocysteine-lyase (deaminating) (MNXR14767_i), EC 4.4.1.8
   H2O + cystathionine ⇌ homocysteine zwitterion + NH4(+) + pyruvate  (intracellular)
   Genes: C695_00520

6. pyruvate:NAD+ 2-oxidoreductase (CoA-acetylating) (MNXR4132_i), EC 1.2.1.-, 1.2.1.51, 1.2.4.1, 1.8.1.4, 2.3.1.12
   CoA + pyruvate + NAD(+) ⇌ NADH(2-) + CO(2) + acetyl-CoA(4-)  (intracellular)
   Genes: C695_05720 or C695_05725 or C695_05730 or C695_05735

7. Acetyl-CoA:carbon-dioxide ligase (ADP-forming) (MNXR48676_i), EC 6.4.1.2
   acetyl-CoA(4-) + Carboxybiotin-carboxyl-carrier protein ⇌ malonyl-CoA(5-) + Holo-[carboxylase]  (intracellular)
   Genes: C695_01880 or C695_01885 or C695_02875 or C695_04895

8. biotin-carboxyl-carrier-protein:carbon-dioxide ligase (ADP-forming) (MNXR48675_i), EC 6.3.4.14
   ATP + bicarbonate + Holo-[carboxylase] ⇌ Carboxybiotin-carboxyl-carrier protein + ADP + phosphate  (intracellular)
   Genes: C695_01880 or C695_01885 or C695_02875 or C695_04895

9. 2-Oxoglutarate dehydrogenase complex (MNXR595_i), EC 1.2.1.52, 1.2.4.2, 1.8.1.4, 2.3.1.61
   CoA + 2-oxoglutarate + NAD(+) ⇌ NADH(2-) + CO(2) + succinyl-CoA(5-)  (intracellular)
   Genes: C695_03040 or C695_03045 or C695_03050 or C695_03055

10. 2-oxoglutarate:[dihydrolipoyllysine-residue succinyltransferase]-lipoyllysine 2-oxidoreductase (decarboxylating, acceptor-succinylating) (MNXR48458_i), EC 1.2.4.2
   2 H(+) + 2-oxoglutarate + Enzyme N6-(lipoyl)lysine ⇌ CO(2) + [Dihydrolipoyllysine-residue succinyltransferase] S-succinyldihydrolipoyllysine  (intracellular)
   Genes: C695_03040 or C695_03045 or C695_03050 or C695_03055

11. citrate hydroxymutase (MNXR30608_i), EC 4.2.1.3
   isocitrate(3-) ⇌ citrate  (intracellular)
   Genes: C695_04005

12. BIOMASS_REACTION
   glycine + L-tyrosine zwitterion + L-aspartate(1-) + L-lysinium(1+) + L-threonine zwitterion + L-isoleucine zwitterion + L-leucine zwitterion + L-valine zwitterion + L-argininium(1+) + L-asparagine zwitterion + glutamate(1-) + L-glutamine zwitterion + L-proline + L-histidine zwitterion + L-alanine zwitterion + L-serine + L-cysteine zwitterion + L-methionine zwitterion + L-phenylalanine + L-tryptophan zwitterion + AMP + GMP(3-) + CMP + UMP(2-) + dAMP + dGMP(2-) + dCMP(2-) + dTMP + glycogen + ATP → ADP + phosphate + biomass  (biomass)

Genes: C695_00950, C695_00955, C695_00960, C695_01880, C695_01885, C695_02875, C695_04895, C695_00525, C695_02495, C695_04490, C695_00520, C695_04005, C695_05720, C695_05725, C695_05730, C695_05735, C695_03040, C695_03045, C695_03050, C695_03055, C695_00120